Porphyrin and chlorophyll metabolism in Weissella confusa
Subsystem of Weissella_confusa_MAG_01__testmultiplegenomes_RAST_fbamodel_SEED_model (TheMEMOLab/SalmonMicrobialGenomeAtlas_SMGA), a genome-scale metabolic model of Weissella confusa. It holds 12 reactions.
The model file names no subsystems; reactions are grouped by the subsystem or pathway that their identifiers have in BiGG, VMH, KEGG or MetaCyc, so a group may be only a fragment of its pathway.

1. ATP:cobinamide Cobeta-adenosyltransferase (rxn05029_c0), EC 2.5.1.17
   ATP + Cobinamide + H+ => Adenosyl cobinamide + Triphosphate  (cytosol_0)
   Genes: unknown gene

2. Adenosyl cobinamide kinase (rxn03536_c0), EC 2.7.1.156
   Adenosyl cobinamide + ATP => Adenosyl cobinamide phosphate + H+ + ADP  (cytosol_0)
   Genes: unknown gene

3. Adenosyl cobinamide phosphate guanyltransferase (rxn03537_c0), EC 2.7.7.62
   GTP + Adenosyl cobinamide phosphate => PPi + H+ + Adenosylcobinamide-GDP  (cytosol_0)
   Genes: unknown gene

4. Adenosylcobalamin 5'-phosphate synthase (rxn03538_c0), EC 2.7.8.26
   alpha-Ribazole + Adenosylcobinamide-GDP => Calomide + GMP + H+  (cytosol_0)
   Genes: unknown gene

5. 5 aminolevulinate hydro lyase adding 5 aminolevulinate and cyclizing porphobilinogen forming (rxn00029_c0), EC 4.2.1.24
   2 5-Aminolevulinate => Porphobilinogen + H+ + 2 H2O  (cytosol_0)
   Genes: unknown gene

6. porphobilinogen 4 2 carboxyethyl 3 carboxymethylpyrrol 2 ylmethyltransferase hydrolysing (rxn00060_c0), EC 2.5.1.61, 4.3.1.8
   4 Porphobilinogen + H2O => Hydroxymethylbilane + 4 NH3  (cytosol_0)
   Genes: unknown gene

7. Hydroxymethylbilane hydro-lyase(cyclizing) (rxn02264_c0), EC 4.2.1.75
   Hydroxymethylbilane => UroporphyrinogenIII + H2O  (cytosol_0)
   Genes: unknown gene

8. S-Adenosyl-L-methionine:uroporphyrin-III C-methyltransferase (rxn02287_c0), EC 2.1.1.107
   2 S-Adenosyl-L-methionine + UroporphyrinogenIII => Precorrin 2 + H+ + 2 S-Adenosyl-homocysteine  (cytosol_0)
   Genes: unknown gene

9. S-Adenosyl-L-methionine:uroporphyrin-III C-methyltransferase (rxn02774_c0), EC 1.3.1.76
   NAD + Precorrin 2 => 2 H+ + Sirohydrochlorin + NADH  (cytosol_0)
   Genes: unknown gene

10. S-Adenosyl-L-methionine:uroporphyrin-III C-methyltransferase (rxn02056_c0), EC 4.99.1.4
   Fe2+ + Sirohydrochlorin => Siroheme + 2 H+  (cytosol_0)
   Genes: unknown gene

11. Nicotinate nucleotide dimethylbenzimidazole phospho D ribosyltransferase (rxn02897_c0), EC 2.4.2.21
   Dimethylbenzimidazole + Nicotinate ribonucleotide => alpha-Ribazole 5'-phosphate + H+ + Niacin  (cytosol_0)
   Genes: unknown gene

12. alpha-ribazole 5-phosphate phosphatase (rxn03150_c0), EC 3.1.3.73
   alpha-Ribazole 5'-phosphate + H2O => Phosphate + alpha-Ribazole  (cytosol_0)
   Genes: unknown gene